AGORA 1.03 Campylobacter upsaliensis JV21: Purine catabolism
Organism: Campylobacter upsaliensis JV21
5 reactions and 1 gene.

- 5-amino-1-(5-phospho-D-ribosyl)imidazole-4-carboxylate + H+ => 5-amino-1-(5-phospho-D-ribosyl)imidazole + CO2 in the cytosol. 5aizc decarboxylase, encoded by 888826.3.peg.560.
- 5-Hydroxy-2-oxo-4-ureido-2,5-dihydro-1H-imidazole-5-carboxylate + H+ => (R)-Allantoin + CO2 in the cytosol. R06605 (unclear reaction, KEGG), no gene assigned.
- 5-Hydroxy-2-oxo-4-ureido-2,5-dihydro-1H-imidazole-5-carboxylate + H+ => Allantoin + CO2 in the cytosol. 2-oxo-4-hydroxy-4-carboxy-5-ureidoimidazoline decarboxylase, no gene assigned.
- 5-Hydroxyisourate + H2O <=> Allantoin + CO2 in the cytosol. RE3352C, no gene assigned.
- H2O + IMP => Inosine + phosphate in the cytosol. 5-Nucleotidase (IMP) (EC 3.1.3.5, 3.1.3.99), no gene assigned.